Fatty acid degradation - Staphylococcus aureus subsp. aureus FDAARGOS_5
KEGG pathway sauf00071
Organism: Staphylococcus aureus subsp. aureus FDAARGOS_5 (Prokaryotes > Bacteria > Bacilli > Staphylococcus)
Genes are placed on KEGG's reference pathway by orthology. The organism may not use every step.
Class: Metabolism > Lipid metabolism

Reactions:
(S)-3-Hydroxyhexadecanoyl-CoA <=> 3-Oxopalmitoyl-CoA. (S)-3-Hydroxyhexadecanoyl-CoA + NAD+ <=> 3-Oxopalmitoyl-CoA + NADH + H+ (R04737, EC 1.1.1.35). Catalysed by 3-hydroxyacyl-CoA dehydrogenase: X998_0207.
3-Oxopalmitoyl-CoA <=> Tetradecanoyl-CoA + Acetyl-CoA. Tetradecanoyl-CoA + Acetyl-CoA <=> CoA + 3-Oxopalmitoyl-CoA (R03991, EC 2.3.1.16). Catalysed by acetyl-CoA acyltransferase: X998_0206.
(S)-3-Hydroxytetradecanoyl-CoA <=> 3-Oxotetradecanoyl-CoA. (S)-3-Hydroxytetradecanoyl-CoA + NAD+ <=> 3-Oxotetradecanoyl-CoA + NADH (R04739, EC 1.1.1.35). Catalysed by 3-hydroxyacyl-CoA dehydrogenase: X998_0207.
3-Oxotetradecanoyl-CoA <=> Lauroyl-CoA + Acetyl-CoA. Lauroyl-CoA + Acetyl-CoA <=> CoA + 3-Oxotetradecanoyl-CoA (R03858, EC 2.3.1.16). Catalysed by acetyl-CoA acyltransferase: X998_0206.
(S)-3-Hydroxydodecanoyl-CoA <=> 3-Oxododecanoyl-CoA. (S)-3-Hydroxydodecanoyl-CoA + NAD+ <=> 3-Oxododecanoyl-CoA + NADH + H+ (R04741, EC 1.1.1.35). Catalysed by 3-hydroxyacyl-CoA dehydrogenase: X998_0207.
3-Oxododecanoyl-CoA <=> Decanoyl-CoA + Acetyl-CoA. Decanoyl-CoA + Acetyl-CoA <=> CoA + 3-Oxododecanoyl-CoA (R04742, EC 2.3.1.16). Catalysed by acetyl-CoA acyltransferase: X998_0206.
(S)-Hydroxydecanoyl-CoA <=> 3-Oxodecanoyl-CoA. (S)-Hydroxydecanoyl-CoA + NAD+ <=> 3-Oxodecanoyl-CoA + NADH + H+ (R04743, EC 1.1.1.35). Catalysed by 3-hydroxyacyl-CoA dehydrogenase: X998_0207.
3-Oxodecanoyl-CoA <=> Octanoyl-CoA + Acetyl-CoA. Octanoyl-CoA + Acetyl-CoA <=> CoA + 3-Oxodecanoyl-CoA (R03778, EC 2.3.1.16). Catalysed by acetyl-CoA acyltransferase: X998_0206.
(S)-3-Hydroxyoctanoyl-CoA <=> 3-Oxooctanoyl-CoA. (S)-3-Hydroxyoctanoyl-CoA + NAD+ <=> 3-Oxooctanoyl-CoA + NADH + H+ (R04745, EC 1.1.1.35). Catalysed by 3-hydroxyacyl-CoA dehydrogenase: X998_0207.
3-Oxooctanoyl-CoA <=> Hexanoyl-CoA + Acetyl-CoA. Hexanoyl-CoA + Acetyl-CoA <=> CoA + 3-Oxooctanoyl-CoA (R04747, EC 2.3.1.16). Catalysed by acetyl-CoA acyltransferase: X998_0206.
(S)-Hydroxyhexanoyl-CoA <=> 3-Oxohexanoyl-CoA. (S)-Hydroxyhexanoyl-CoA + NAD+ <=> 3-Oxohexanoyl-CoA + NADH + H+ (R04748, EC 1.1.1.35). Catalysed by 3-hydroxyacyl-CoA dehydrogenase: X998_0207.
3-Oxohexanoyl-CoA <=> Butanoyl-CoA + Acetyl-CoA. Acetyl-CoA + Butanoyl-CoA <=> CoA + 3-Oxohexanoyl-CoA (R01177, EC 2.3.1.16, 2.3.1.9). Catalysed by acetyl-CoA C-acetyltransferase: X998_0411, X998_0617; acetyl-CoA acyltransferase: X998_0206.
(S)-3-Hydroxybutanoyl-CoA <=> Acetoacetyl-CoA. (S)-3-Hydroxybutanoyl-CoA + NAD+ <=> Acetoacetyl-CoA + NADH + H+ (R01975, EC 1.1.1.35). Catalysed by 3-hydroxyacyl-CoA dehydrogenase: X998_0207.
Acetoacetyl-CoA <=> Acetyl-CoA. 2 Acetyl-CoA <=> CoA + Acetoacetyl-CoA (R00238, EC 2.3.1.16, 2.3.1.9). Catalysed by acetyl-CoA C-acetyltransferase: X998_0411, X998_0617; acetyl-CoA acyltransferase: X998_0206.
Hexadecanoic acid <=> Palmitoyl-CoA. ATP + Hexadecanoic acid + CoA <=> AMP + Palmitoyl-CoA + Diphosphate (R01280, EC 6.2.1.3). Catalysed by long-chain-fatty-acid---CoA ligase: X998_0209.
Glutaryl-CoA => Crotonoyl-CoA. Glutaryl-CoA + FAD <=> FADH2 + Crotonoyl-CoA + CO2 (R02487, EC 1.3.8.6). Catalysed by glutaryl-CoA dehydrogenase: X998_0208.
Primary alcohol <=> Aldehyde. Primary alcohol + NAD+ <=> Aldehyde + NADH + H+ (R00623, EC 1.1.1.1). Catalysed by acetaldehyde dehydrogenase / alcohol dehydrogenase: X998_0131; alcohol dehydrogenase, propanol-preferring: X998_0655.
Aldehyde <=> Fatty acid. Aldehyde + NAD+ + H2O <=> Fatty acid + NADH + H+ (R00631, EC 1.2.1.3). Catalysed by aldehyde dehydrogenase (NAD+): X998_0150, X998_2101.

Modules complete in this genome:
beta-Oxidation, acyl-CoA synthesis (M00086)
